One subsystem of iCHO2441 (HamedRst/GEM-engine), a genome-scale metabolic model of an organism or community that the file does not name: 41 reactions and 11 genes.
The model file names no subsystems; reactions are grouped by the subsystem or pathway that their identifiers have in BiGG, VMH, KEGG or MetaCyc, so a group may be only a fragment of its pathway.

reaction | equation | compartment | EC | gene rule | PMID
glutamine-fructose-6-phosphate transaminase | L-glutamine + D-Fructose 6-phosphate -> L-glutamate(1-) + D-Glucosamine 6-phosphate | cytosol | 2.6.1.16 | 100767191 | -
mannose-1-phosphate guanylyltransferase (GDP) | proton + GDP + D-Mannose 1-phosphate -> hydrogenphosphate + GDP-alpha-D-mannose(2-) | cytosol | 2.7.7.22 | 100760573 and 100765276 | -
GDP-D-mannose dehydratase | GDP-alpha-D-mannose(2-) -> H2O + GDP-4-dehydro-6-deoxy-alpha-D-mannose(2-) | cytosol | 4.2.1.47 | 100689436 | -
myo-inositol 1-phosphatase | H2O + 1D-myo-inositol 1-phosphate(2-) -> hydrogenphosphate + myo-inositol | cytosol | 3.1.3.25 | 100763112 or 100760520 | -
UDP-N-acetylglucosamine diphosphorylase | proton + N-Acetyl-D-glucosamine 1-phosphate + UTP -> Diphosphate(3-) + UDP-N-acetyl-alpha-D-glucosamine(2-) | cytosol | 2.7.7.23 | 100768154 or 100771350 | -
UDPglucose 6-dehydrogenase | H2O + 2 NAD(1-) + UDPglucose -> 3 proton + 2 NADH(2-) + UDP-alpha-D-glucuronate(3-) | cytosol | 1.1.1.22 | 100767827 | -
3-oxoacyl-[acyl-carrier-protein] reductase (n-C4:0) | proton + NADPH(-4) + Acetoacetyl-ACP -> NADP(-3) + (R)-3-Hydroxybutanoyl-[acyl-carrier protein] | cytosol | 1.1.1.100 | 100689207 | -
3-hydroxyacyl-[acyl-carrier-protein] dehydratase (n-C4:0) | (R)-3-Hydroxybutanoyl-[acyl-carrier protein] -> H2O + But-2-enoyl-[acyl-carrier protein] | cytosol | 4.2.1.58 | 100689207 | -
enoyl-[acyl-carrier-protein] reductase (NADPH) (n-C4:0) | proton + NADPH(-4) + But-2-enoyl-[acyl-carrier protein] -> NADP(-3) + Butyryl-ACP (n-C4:0ACP) | cytosol | 2.3.1.86 | 100689207 | -
3-oxoacyl-[acyl-carrier-protein] synthase (n-C6:0) | proton + Malonyl-[acyl-carrier protein] + Butyryl-ACP (n-C4:0ACP) -> CO2 + acyl carrier protein + 3-Oxohexanoyl-[acyl-carrier protein] | cytosol | 2.3.1.86 | 100689207 | -
3-oxoacyl-[acyl-carrier-protein] reductase (n-C6:0) | proton + NADPH(-4) + 3-Oxohexanoyl-[acyl-carrier protein] -> NADP(-3) + (R)-3-Hydroxyhexanoyl-[acyl-carrier protein] | cytosol | 1.1.1.100, 2.3.1.-, 2.3.1.85 | 100689207 | -
3-hydroxyacyl-[acyl-carrier-protein] dehydratase (n-C6:0) | (R)-3-Hydroxyhexanoyl-[acyl-carrier protein] -> H2O + Trans-Hex-2-enoyl-[acyl-carrier protein] | cytosol | 2.3.1.-, 2.3.1.85, 2.3.1.86 | 100689207 | -
enoyl-[acyl-carrier-protein] reductase (NADPH) (n-C6:0) | proton + NADPH(-4) + Trans-Hex-2-enoyl-[acyl-carrier protein] -> NADP(-3) + Hexanoyl-ACP (n-C6:0ACP) | cytosol | 2.3.1.86 | 100689207 | -
3-oxoacyl-[acyl-carrier-protein] synthase (n-C8:0) | proton + Malonyl-[acyl-carrier protein] + Hexanoyl-ACP (n-C6:0ACP) -> CO2 + acyl carrier protein + 3-Oxooctanoyl-[acyl-carrier protein] | cytosol | 2.3.1.86 | 100689207 | -
3-oxoacyl-[acyl-carrier-protein] reductase (n-C8:0) | proton + NADPH(-4) + 3-Oxooctanoyl-[acyl-carrier protein] -> NADP(-3) + (R)-3-Hydroxyoctanoyl-[acyl-carrier protein] | cytosol | 1.1.1.100, 2.3.1.-, 2.3.1.85 | 100689207 | -
3-hydroxyacyl-[acyl-carrier-protein] dehydratase (n-C8:0) | (R)-3-Hydroxyoctanoyl-[acyl-carrier protein] -> H2O + Trans-octadec-2-enoyl-[acyl-carrier protein] | cytosol | 2.3.1.-, 2.3.1.85, 2.3.1.86 | 100689207 | -
enoyl-[acyl-carrier-protein] reductase (NADPH) (n-C8:0) | proton + NADPH(-4) + Trans-octadec-2-enoyl-[acyl-carrier protein] -> NADP(-3) + Octanoyl-ACP | cytosol | 2.3.1.86 | 100689207 | -
3-oxoacyl-[acyl-carrier-protein] synthase (n-C10:0) | proton + Malonyl-[acyl-carrier protein] + Octanoyl-ACP -> CO2 + acyl carrier protein + 3-Oxodecanoyl-[acyl-carrier protein] | cytosol | 2.3.1.86 | 100689207 | -
3-oxoacyl-[acyl-carrier-protein] reductase (n-C10:0) | proton + NADPH(-4) + 3-Oxodecanoyl-[acyl-carrier protein] -> NADP(-3) + (R)-3-Hydroxydecanoyl-[acyl-carrier protein] | cytosol | 1.1.1.100, 2.3.1.-, 2.3.1.85 | 100689207 | -
3-hydroxyacyl-[acyl-carrier-protein] dehydratase (n-C10:0) | (R)-3-Hydroxydecanoyl-[acyl-carrier protein] -> H2O + Trans-Dec-2-enoyl-[acyl-carrier protein] | cytosol | 2.3.1.-, 2.3.1.85, 2.3.1.86 | 100689207 | -
enoyl-[acyl-carrier-protein] reductase (NADPH) (n-C10:0) | proton + NADPH(-4) + Trans-Dec-2-enoyl-[acyl-carrier protein] -> NADP(-3) + Decanoyl-ACP | cytosol | 2.3.1.86 | 100689207 | -
3-oxoacyl-[acyl-carrier-protein] synthase (n-C12:0) | proton + Malonyl-[acyl-carrier protein] + Decanoyl-ACP -> CO2 + acyl carrier protein + 3-Oxododecanoyl-[acyl-carrier protein] | cytosol | 2.3.1.86 | 100689207 | -
3-oxoacyl-[acyl-carrier-protein] reductase (n-C12:0) | proton + NADPH(-4) + 3-Oxododecanoyl-[acyl-carrier protein] -> NADP(-3) + (R)-3-Hydroxydodecanoyl-[acyl-carrier protein] | cytosol | 1.1.1.100, 2.3.1.-, 2.3.1.85 | 100689207 | -
3-hydroxyacyl-[acyl-carrier-protein] dehydratase (n-C12:0) | (R)-3-Hydroxydodecanoyl-[acyl-carrier protein] -> H2O + Trans-Dodec-2-enoyl-[acyl-carrier protein] | cytosol | 2.3.1.-, 2.3.1.85, 2.3.1.86 | 100689207 | -
enoyl-[acyl-carrier-protein] reductase (NADPH) (n-C12:0) | proton + NADPH(-4) + Trans-Dodec-2-enoyl-[acyl-carrier protein] -> NADP(-3) + Dodecanoyl-ACP (n-C12:0ACP) | cytosol | 2.3.1.86 | 100689207 | -
3-oxoacyl-[acyl-carrier-protein] synthase (n-C14:0) | proton + Malonyl-[acyl-carrier protein] + Dodecanoyl-ACP (n-C12:0ACP) -> CO2 + acyl carrier protein + 3-Oxotetradecanoyl-[acyl-carrier protein] | cytosol | 2.3.1.86 | 100689207 | -
3-oxoacyl-[acyl-carrier-protein] reductase (n-C14:0) | proton + NADPH(-4) + 3-Oxotetradecanoyl-[acyl-carrier protein] -> NADP(-3) + (R)-3-Hydroxytetradecanoyl-[acyl-carrier protein] | cytosol | 1.1.1.100, 2.3.1.-, 2.3.1.85 | 100689207 | -
3-hydroxyacyl-[acyl-carrier-protein] dehydratase (n-C14:0) | (R)-3-Hydroxytetradecanoyl-[acyl-carrier protein] -> H2O + Trans-Tetradec-2-enoyl-[acyl-carrier protein] | cytosol | 2.3.1.-, 2.3.1.85, 2.3.1.86 | 100689207 | -
enoyl-[acyl-carrier-protein] reductase (NADPH) (n-C14:0) | proton + NADPH(-4) + Trans-Tetradec-2-enoyl-[acyl-carrier protein] -> NADP(-3) + Myristoyl-ACP (n-C14:0ACP) | cytosol | 2.3.1.86 | 100689207 | -
3-oxoacyl-[acyl-carrier-protein] synthase (n-C16:0) | proton + Malonyl-[acyl-carrier protein] + Myristoyl-ACP (n-C14:0ACP) -> CO2 + acyl carrier protein + 3-Oxohexadecanoyl-[acyl-carrier protein] | cytosol | 2.3.1.86 | 100689207 | -
3-oxoacyl-[acyl-carrier-protein] reductase (n-C16:0) | proton + NADPH(-4) + 3-Oxohexadecanoyl-[acyl-carrier protein] -> NADP(-3) + R-3-hydroxypalmitoyl-[acyl-carrier protein] | cytosol | 1.1.1.100, 2.3.1.-, 2.3.1.85 | 100689207 | -
3-hydroxyacyl-[acyl-carrier-protein] dehydratase (n-C16:0) | R-3-hydroxypalmitoyl-[acyl-carrier protein] -> H2O + Trans-Hexadec-2-enoyl-[acyl-carrier protein] | cytosol | 2.3.1.-, 2.3.1.85, 2.3.1.86 | 100689207 | -
enoyl-[acyl-carrier-protein] reductase (NADPH) (n-C16:0) | proton + NADPH(-4) + Trans-Hexadec-2-enoyl-[acyl-carrier protein] -> NADP(-3) + Palmitoyl-ACP (n-C16:0ACP) | cytosol | 1.3.1.10 | 100689207 | -
3-oxoacyl-[acyl-carrier-protein] synthase (n-C18:0) | proton + Malonyl-[acyl-carrier protein] + Palmitoyl-ACP (n-C16:0ACP) -> CO2 + acyl carrier protein + 3-Oxooctadecanoyl-[acyl-carrier protein] | cytosol | 2.3.1.41 | 100689207 | -
3-oxoacyl-[acyl-carrier-protein] reductase (n-C18:0) | proton + NADPH(-4) + 3-Oxooctadecanoyl-[acyl-carrier protein] -> NADP(-3) + (R)-3-Hydroxyoctadecanoyl-[acyl-carrier protein] | cytosol | 1.1.1.100 | 100689207 | -
3-hydroxyacyl-[acyl-carrier-protein] dehydratase (n-C18:0) | (R)-3-Hydroxyoctadecanoyl-[acyl-carrier protein] -> H2O + Trans-octadec-2-enoyl-[acyl-carrier protein] | cytosol | 2.3.1.-, 4.2.1.-, 4.2.1.61 | 100689207 | -
enoyl-[acyl-carrier-protein] reductase (NADPH) (n-C18:0) | proton + NADPH(-4) + Trans-octadec-2-enoyl-[acyl-carrier protein] -> NADP(-3) + Octadecanoyl-ACP (n-C18:0ACP) | cytosol | 1.3.1.10 | 100689207 | -
glucose-1-phosphate thymidylyltransferase | proton + D-Glucose 1-phosphate + dTTP -> Diphosphate(3-) + DTDPglucose | cytosol | 2.7.7.24 | - | -
dTDPglucose 4,6-dehydratase | DTDPglucose -> H2O + DTDP-4-dehydro-6-deoxy-D-glucose | cytosol | 4.2.1.46 | 100767620 | -
dTDP-4-dehydrorhamnose 3,5-epimerase | DTDP-4-dehydro-6-deoxy-D-glucose -> DTDP-4-dehydro-6-deoxy-L-mannose | cytosol | 5.1.3.13 | - | -
dTDP-4-dehydrorhamnose reductase | proton + NADPH(-4) + DTDP-4-dehydro-6-deoxy-L-mannose -> NADP(-3) + DTDP-L-rhamnose | cytosol | 1.1.1.133 | - | -

Genes: 100767191, 100689436, 100760573, 100765276, 100763112, 100760520, 100768154, 100771350, 100767827, 100689207, 100767620

Subsystem: Cell Envelope Biosynthesis